One subsystem of B_producta (DriesClose/Validation-PaRMMoSaHN), a genome-scale metabolic model of an organism or community that the file does not name: 7 reactions and 1 gene.

- H2O + Retinol palmitate ⇌ H+ + Palmitate + Retinol in the cytosol. Retinyl-palmitate palmitohydrolase (EC 3.1.1.1), encoded by OCPOBL_20660.
- H2O + Cocaine ⇌ H+ + Benzoate + Methyl ecgonine in the cytosol. cocaine benzoylhydrolase (EC 3.1.1.1), encoded by OCPOBL_20660.
- H2O + Lidocaine ⇌ H+ + 2,6-DMA + N,N-Diethylglycine in the cytosol. Lidocaine amidohydrolase (EC 3.1.1.1), encoded by OCPOBL_20660.
- H2O + Monoethylglycinexylidide ⇌ H+ + 2,6-DMA + N-Ethylglycine in the cytosol. Monoethylglycinexylidide amidohydrolase (EC 3.1.1.1), encoded by OCPOBL_20660.
- H2O + Capecitabine → CO2 + 5'-Deoxy-5-fluorocytidine + 1-Pentanol in the cytosol. capecitabine hydrolase (EC 3.1.1.1), encoded by OCPOBL_20660.
- H2O + Irinotecan ⇌ H+ + SN-38 + 1,4'-Bipiperidine-1'-carboxylic acid in the cytosol. rxn12028 (EC 3.1.1.1), encoded by OCPOBL_20660.
- H2O + NPC ⇌ H+ + SN-38 + 4-Amino-1-piperidinecarboxylic acid in the cytosol. rxn12030 (EC 3.1.1.1), encoded by OCPOBL_20660.

Subsystem: methyl indole-3-acetate interconversion